# Metabolic pathways - Bombus pyrosoma (part 5 of 9)
KEGG pathway bpyo01100
Organism: Bombus pyrosoma (Eukaryotes > Animals > Insects > Hymenoptera)
Derived from the reference map by orthology, which does not show that the pathway is active here.

Glycosaminoglycan biosynthesis, chondroitin sulfate backbone (module M00058, partly present):
Step 3: (Gal)2 (GalNAc)1 (GlcA)2 (Xyl)1 (Ser)1 <=> (Gal)2 (GalNAc)2 (GlcA)2 (Xyl)1 (Ser)1. UDP-N-acetyl-D-galactosamine + G00159 <=> UDP + G00160 (R05932, EC 2.4.1.175). Catalysed by chondroitin polymerizing factor: Chpf; chondroitin sulfate synthase: Chsy.

Melatonin biosynthesis, animals, tryptophan => serotonin => melatonin (module M00037, partly present):
Step 1: L-Tryptophan <=> 5-Hydroxy-L-tryptophan. Tetrahydrobiopterin + L-Tryptophan + Oxygen <=> 5-Hydroxy-L-tryptophan + Dihydrobiopterin + H2O (R01814, EC 1.14.16.4). Catalysed by tryptophan 5-monooxygenase: Trhn (122569193).
Step 2: 5-Hydroxy-L-tryptophan <=> Serotonin. 5-Hydroxy-L-tryptophan <=> Serotonin + CO2 (R02701, EC 4.1.1.28). Catalysed by aromatic-L-amino-acid/L-tryptophan decarboxylase: 122573414, Ddc.
Step 3: Serotonin <=> N-Acetylserotonin. Reaction R02911. No gene is listed for this step.
Step 4: N-Acetylserotonin <=> Melatonin. Reaction R03130. No gene is listed for this step.

Phosphatidylethanolamine (PE) biosynthesis, PA => PS => PE (module M00093, partly present):
Step 1: Phosphatidate <=> CDP-diacylglycerol. CTP + Phosphatidate <=> Diphosphate + CDP-diacylglycerol (R01799, EC 2.7.7.41). Catalysed by phosphatidate cytidylyltransferase: Cds (122571967).
Step 2: CDP-diacylglycerol <=> Phosphatidylserine. Reaction R01800. No gene is listed for this step.
Step 3: Phosphatidylserine <=> Phosphatidylethanolamine. Phosphatidylserine <=> Phosphatidylethanolamine + CO2 (R02055, EC 4.1.1.65). Catalysed by phosphatidylserine decarboxylase: Pisd (122573458).

Further reactions:
  (25R)-3alpha,7alpha,12alpha-Trihydroxy-5beta-cholestan-26-oyl-CoA <=> (25S)-3alpha,7alpha,12alpha-Trihydroxy-5beta-cholestan-26-oyl-CoA (R08734, EC 5.1.99.4). Catalysed by alpha-methylacyl-CoA racemase: Amacr (122566009).
  (25R)-3alpha,7alpha-Dihydroxy-5beta-cholestanoyl-CoA <=> (25S)-3alpha,7alpha-Dihydroxy-5beta-cholestanoyl-CoA (R08739, EC 5.1.99.4). Catalysed by alpha-methylacyl-CoA racemase: Amacr.
  4,4-Dimethyl-5alpha-cholesta-8,14,24-trien-3beta-ol <=> 14-Demethyllanosterol. 14-Demethyllanosterol + NADP+ <=> 4,4-Dimethyl-5alpha-cholesta-8,14,24-trien-3beta-ol + NADPH + H+ (R05639, EC 1.3.1.70). Catalysed by Delta14-sterol reductase (lamin-B receptor): LBR (122567852).
  OPC8-CoA <=> trans-2-Enoyl-OPC8-CoA. OPC8-CoA + FAD <=> trans-2-Enoyl-OPC8-CoA + FADH2 (R07888, EC 1.3.3.6). Catalysed by acyl-CoA oxidase: 122571085, 122575783, 122575790, 122575805.
  OPC6-CoA <=> trans-2-Enoyl-OPC6-CoA. OPC6-CoA + FAD <=> trans-2-Enoyl-OPC6-CoA + FADH2 (R07892, EC 1.3.3.6). Catalysed by acyl-CoA oxidase: 122571085, 122575783, 122575790, 122575805.
  OPC4-CoA <=> trans-2-Enoyl-OPC4-CoA. OPC4-CoA + FAD <=> trans-2-Enoyl-OPC4-CoA + FADH2 (R07896, EC 1.3.3.6). Catalysed by acyl-CoA oxidase: 122571085, 122575783, 122575790, 122575805.
  4-Coumarate <=> p-Coumaroyl-CoA. ATP + 4-Coumarate + CoA <=> AMP + Diphosphate + p-Coumaroyl-CoA (R01616, EC 6.2.1.12). Catalysed by 4-coumarate--CoA ligase: 122567935, 122569347, 122574424.
  Pyruvate <=> Oxaloacetate. ATP + Pyruvate + HCO3- <=> ADP + Orthophosphate + Oxaloacetate (R00344, EC 6.4.1.1). Catalysed by pyruvate carboxylase: PCB (122574434).
  Citrate <=> Acetyl-CoA. ATP + Citrate + CoA <=> ADP + Orthophosphate + Acetyl-CoA + Oxaloacetate (R00352, EC 2.3.3.8). Catalysed by ATP citrate (pro-S)-lyase: ATPCL (122574930).
  2-Oxoglutarate <=> L-Glutamate. L-Glutamate + NADP+ + H2O <=> 2-Oxoglutarate + Ammonia + NADPH + H+ (R00248, EC 1.4.1.3). Catalysed by glutamate dehydrogenase (NAD(P)+): Gdh (122574888).
  D-Erythrose 4-phosphate + Glycerone phosphate <=> Sedoheptulose 1,7-bisphosphate. Sedoheptulose 1,7-bisphosphate <=> Glycerone phosphate + D-Erythrose 4-phosphate (R01829, EC 4.1.2.13). Catalysed by fructose-bisphosphate aldolase, class I: Ald1, 122568313.
  3-Methyl-2-oxobutanoic acid <=> L-Valine. L-Valine + 2-Oxoglutarate <=> 3-Methyl-2-oxobutanoic acid + L-Glutamate (R01214, EC 2.6.1.42). Catalysed by branched-chain amino acid aminotransferase: Bcat.
  (S)-3-Methyl-2-oxopentanoic acid <=> L-Isoleucine. L-Isoleucine + 2-Oxoglutarate <=> (S)-3-Methyl-2-oxopentanoic acid + L-Glutamate (R02199, EC 2.6.1.42). Catalysed by branched-chain amino acid aminotransferase: Bcat.
  Dolichyl phosphate D-mannose + [Protein]-L-serine <=> (Man)1 (Ser/Thr)1. Dolichyl phosphate D-mannose + [Protein]-L-serine <=> Dolichyl phosphate + G13027 (R07620, EC 2.4.1.109). Catalysed by dolichyl-phosphate-mannose-protein mannosyltransferase: twisted (122567792).
  (GalNAc)1 (GlcNAc)1 (Man)1 (Rib-ol)1 (P)2 (Ser/Thr)1 <=> (GalNAc)1 (GlcNAc)1 (Man)1 (Rib-ol)2 (P)3 (Ser/Thr)1. G13093 + CDP-ribitol <=> G13094 + CMP (R12295, EC 2.7.8.-). Catalysed by fukutin-related protein: 122573647.
  (GalNAc)1 (GlcNAc)1 (Man)1 (Rib-ol)2 (Xyl)1 (P)3 (Ser/Thr)1 <=> (GalNAc)1 (GlcA)1 (GlcNAc)1 (Man)1 (Rib-ol)2 (Xyl)1 (P)3 (Ser/Thr)1. G13095 + UDP-D-glucuronate <=> G13096 + UDP (R12296, EC 2.4.1.-). Catalysed by beta-1,4-glucuronyltransferase 1: 122568591, 122576365.
  (GalNAc)1 (GlcA)1 (GlcNAc)1 (Man)1 (Rib-ol)2 (Xyl)1 (P)3 (Ser/Thr)1 <=> (GalNAc)1 (GlcA)1 (GlcNAc)1 (Man)1 (Rib-ol)2 (Xyl)2 (P)3 (Ser/Thr)1. G13096 + UDP-D-xylose <=> G13097 + UDP (R12297, EC 2.4.2.-). Catalysed by glycosyltransferase-like protein LARGE: 122568585.
  (GalNAc)1 (GlcA)1 (GlcNAc)1 (Man)1 (Rib-ol)2 (Xyl)2 (P)3 (Ser/Thr)1 <=> (GalNAc)1 (GlcA)2 (GlcNAc)1 (Man)1 (Rib-ol)2 (Xyl)2 (P)3 (Ser/Thr)1. G13097 + UDP-D-glucuronate <=> G13098 + UDP (R12298, EC 2.4.1.-). Catalysed by glycosyltransferase-like protein LARGE: 122568585.
  D-Glycerate <=> 2-Phospho-D-glycerate. D-Glycerate + ATP <=> 2-Phospho-D-glycerate + ADP (R08572, EC 2.7.1.165). Catalysed by glycerate 2-kinase: 122568905, 122570501.
  Malonyl-[acp] methyl ester <=> 3-Ketoglutaryl-[acp] methyl ester. Malonyl-[acp] methyl ester + Malonyl-[acyl-carrier protein] <=> 3-Ketoglutaryl-[acp] methyl ester + CO2 + Acyl-carrier protein (R10115, EC 2.3.1.179). Catalysed by 3-oxoacyl-[acyl-carrier-protein] synthase II: 122566369.
  Glutaryl-[acp] methyl ester <=> 3-Ketopimeloyl-[acp] methyl ester. Glutaryl-[acp] methyl ester + Malonyl-[acyl-carrier protein] <=> 3-Ketopimeloyl-[acp] methyl ester + CO2 + Acyl-carrier protein (R10119, EC 2.3.1.179). Catalysed by 3-oxoacyl-[acyl-carrier-protein] synthase II: 122566369.
  Uridine <=> alpha-D-Ribose 1-phosphate. Uridine + Orthophosphate <=> Uracil + alpha-D-Ribose 1-phosphate (R01876, EC 2.4.2.3). Catalysed by uridine phosphorylase: 122572030.
  Riboflavin <=> FMN. ATP + Riboflavin <=> ADP + FMN (R00549, EC 2.7.1.26). Catalysed by riboflavin kinase: Rfk (122572187).
  FMN <=> FAD. ATP + FMN <=> Diphosphate + FAD (R00161, EC 2.7.7.2). Catalysed by FAD synthetase: 122571653, 122573036.
  5-Methoxy-2-methyl-3-(all-trans-polyprenyl)benzene-1,4-diol <=> 3-Demethylubiquinol. 5-Methoxy-2-methyl-3-(all-trans-polyprenyl)benzene-1,4-diol + Reduced acceptor + Oxygen <=> 3-Demethylubiquinol + Acceptor + H2O (R12067, EC 1.14.99.60). Catalysed by 3-demethoxyubiquinol 3-hydroxylase: Coq7.
  L-Cystathionine <=> L-Homocysteine. L-Cystathionine + H2O <=> L-Homocysteine + Ammonia + Pyruvate (R01286, EC 4.4.1.13). Catalysed by kynurenine---oxoglutarate transaminase / cysteine-S-conjugate beta-lyase / glutamine---phenylpyruvate transaminase: Kyat (122565840).
  Cob(II)yrinate a,c diamide <=> Adenosyl cobyrinate a,c diamide. 2 ATP + 2 Cob(II)yrinate a,c diamide + [Reduced NADPH---hemoprotein reductase] <=> 2 Triphosphate + 2 Adenosyl cobyrinate a,c diamide + [Oxidized NADPH---hemoprotein reductase] (R12184, EC 2.5.1.17). Catalysed by cob(I)alamin adenosyltransferase: 122570497.
  5-Carboxy-2-pentenoyl-CoA <=> (3S)-3-Hydroxyadipyl-CoA. 5-Carboxy-2-pentenoyl-CoA + H2O <=> (3S)-3-Hydroxyadipyl-CoA (R06942, EC 4.2.1.17). Catalysed by enoyl-CoA hydratase: Echs1; enoyl-CoA hydratase / long-chain 3-hydroxyacyl-CoA dehydrogenase: Mtpalpha.
  L-Tryptophan <=> L-Formylkynurenine. L-Tryptophan + Oxygen <=> L-Formylkynurenine (R00678, EC 1.13.11.11). Catalysed by tryptophan 2,3-dioxygenase: vermilion (122575907).
  L-Formylkynurenine <=> L-Kynurenine. L-Formylkynurenine + H2O <=> Formate + L-Kynurenine (R01959, EC 3.5.1.9). Catalysed by arylformamidase: KFase (122571209).
  L-Kynurenine <=> 3-Hydroxy-L-kynurenine. L-Kynurenine + Oxygen + NADPH + H+ <=> 3-Hydroxy-L-kynurenine + NADP+ + H2O (R01960, EC 1.14.13.9). Catalysed by kynurenine 3-monooxygenase: cn (122566563).
  Deamino-NAD+ <=> NAD+. ATP + Deamino-NAD+ + L-Glutamine + H2O <=> AMP + Diphosphate + NAD+ + L-Glutamate (R00257, EC 6.3.5.1). Catalysed by NAD+ synthase (glutamine-hydrolysing): Nadsyn (122573429).
  D-Fructose 6-phosphate <=> D-Mannose 6-phosphate. D-Mannose 6-phosphate <=> D-Fructose 6-phosphate (R00772, EC 5.3.1.8). Catalysed by mannose-6-phosphate isomerase: Mpi (122571480).
  Oxaloacetate <=> L-Aspartate. L-Aspartate + 2-Oxoglutarate <=> Oxaloacetate + L-Glutamate (R00355, EC 2.6.1.1). Catalysed by aspartate aminotransferase, cytoplasmic: Got1; aspartate aminotransferase, mitochondrial: Got2.
  Pyruvate <=> L-Alanine. L-Alanine + 2-Oxoglutarate <=> Pyruvate + L-Glutamate (R00258, EC 2.6.1.2). Catalysed by alanine transaminase: 122576622.
  Glycine <=> 5-Aminolevulinate. Succinyl-CoA + Glycine <=> 5-Aminolevulinate + CoA + CO2 (R00830, EC 2.3.1.37). Catalysed by 5-aminolevulinate synthase: Alas (122573174).
  N-(L-Arginino)succinate <=> L-Arginine + Fumarate. N-(L-Arginino)succinate <=> Fumarate + L-Arginine (R01086, EC 4.3.2.1). Catalysed by argininosuccinate lyase: Argl (122569795).
  7,8-Dihydroneopterin 3'-triphosphate <=> 6-Carboxy-5,6,7,8-tetrahydropterin. 7,8-Dihydroneopterin 3'-triphosphate + H2O <=> 6-Carboxy-5,6,7,8-tetrahydropterin + Acetaldehyde + Triphosphate (R09959, EC 4.1.2.50). Catalysed by 6-pyruvoyltetrahydropterin/6-carboxytetrahydropterin synthase: purple.
  Acetate <=> Acetyl-CoA. ATP + Acetate + CoA <=> AMP + Diphosphate + Acetyl-CoA (R00235, EC 6.2.1.1). Catalysed by acetyl-CoA synthetase: AcCoAS (122569345).
  L-Gulonate <=> L-Gulono-1,4-lactone. L-Gulono-1,4-lactone + H2O <=> L-Gulonate (R02933, EC 3.1.1.17). Catalysed by gluconolactonase: 122576425, 122576427.
  2-Oxo-3-hydroxy-4-phosphobutanoate <=> O-Phospho-4-hydroxy-L-threonine. O-Phospho-4-hydroxy-L-threonine + 2-Oxoglutarate <=> 2-Oxo-3-hydroxy-4-phosphobutanoate + L-Glutamate (R05085, EC 2.6.1.52). Catalysed by phosphoserine aminotransferase: 122567137.
  Pyridoxine phosphate <=> Pyridoxal phosphate. Pyridoxine phosphate + Oxygen <=> Hydrogen peroxide + Pyridoxal phosphate (R00278, EC 1.4.3.5). Catalysed by pyridoxamine 5'-phosphate oxidase: 122569000, 122574076.
  Thiamin monophosphate <=> Thiamine. Thiamin monophosphate + H2O <=> Thiamine + Orthophosphate (R02135, EC 3.1.3.1, 3.1.3.2). Catalysed by alkaline phosphatase: 122573403, 122574786, 122575256; low molecular weight phosphotyrosine protein phosphatase: 122577714.
  Thiamine <=> Thiamin diphosphate. ATP + Thiamine <=> AMP + Thiamin diphosphate (R00619, EC 2.7.6.2). Catalysed by thiamine pyrophosphokinase: 122569678.
  L-Tryptophan <=> Tryptamine. L-Tryptophan <=> Tryptamine + CO2 (R00685, EC 4.1.1.105, 4.1.1.28). Catalysed by aromatic-L-amino-acid/L-tryptophan decarboxylase: 122573414, Ddc.
  [Protein]-L-serine + UDP-N-acetyl-D-galactosamine <=> Tn antigen. UDP-N-acetyl-D-galactosamine + [Protein]-L-serine <=> UDP + Tn antigen (R05907, EC 2.4.1.41). Catalysed by polypeptide N-acetylgalactosaminyltransferase: Pgant3 (122566185), Pgant5 (122566311), Pgant2 (122566534), 122567598, Pgant35A (122568464), Pgant7 (122571261), Pgant9 (122574302).
  Tn antigen <=> Thomsen-Friedenreich antigen. UDP-D-galactose + Tn antigen <=> UDP + Thomsen-Friedenreich antigen (R05908, EC 2.4.1.122). Catalysed by glycoprotein-N-acetylgalactosamine 3-beta-galactosyltransferase: C1GalTA (122571248), 122576164.
  L-Threonine <=> 2-Oxobutanoate. L-Threonine <=> 2-Oxobutanoate + Ammonia (R00996, EC 4.3.1.19). Catalysed by threonine dehydratase: 122567944.
  L-Cystathionine <=> L-Cysteine. L-Cystathionine + H2O <=> L-Cysteine + Ammonia + 2-Oxobutanoate (R01001, EC 4.4.1.1). Catalysed by cystathionine gamma-lyase: Cth (122573887).
  N-Acetylneuraminate 9-phosphate <=> N-Acetylneuraminate. N-Acetylneuraminate 9-phosphate + H2O <=> N-Acetylneuraminate + Orthophosphate (R01805, EC 3.1.3.29). Catalysed by N-acylneuraminate-9-phosphatase: 122567342.
  L-Tyrosine <=> Tyramine. L-Tyrosine <=> Tyramine + CO2 (R00736, EC 4.1.1.28). Catalysed by aromatic-L-amino-acid/L-tryptophan decarboxylase: 122573414, Ddc.
  Ammonia <=> L-Glutamine. ATP + L-Glutamate + Ammonia <=> ADP + Orthophosphate + L-Glutamine (R00253, EC 6.3.1.2). Catalysed by glutamine synthetase: Gs2 (122570738).
  (2R)-3-Sulfolactate <=> 3-Sulfopyruvate. (2R)-3-Sulfolactate + NAD+ <=> 3-Sulfopyruvate + NADH + H+ (R07136, EC 1.1.1.37). Catalysed by malate dehydrogenase: Mdh1, 122570093; malate dehydrogenase: Mdh2, 122571343, 122574057.
  N-Acetylornithine <=> L-Ornithine. N-Acetylornithine + H2O <=> Acetate + L-Ornithine (R00669, EC 3.5.1.14). Catalysed by aminoacylase: 122576424.
  L-Aspartate <=> beta-Alanine. L-Aspartate <=> beta-Alanine + CO2 (R00489, EC 4.1.1.11, 4.1.1.15). Catalysed by glutamate decarboxylase: Gad1; sulfinoalanine decarboxylase / aspartate 1-decarboxylase: 122567417, 122575467, black (122576621).
  Acetoacetate <=> (R)-3-Hydroxybutanoate. (R)-3-Hydroxybutanoate + NAD+ <=> Acetoacetate + NADH + H+ (R01361, EC 1.1.1.30). Catalysed by 3-hydroxybutyrate dehydrogenase: 122577860.
  L-Serine <=> Pyruvate. L-Serine <=> Pyruvate + Ammonia (R00220, EC 4.3.1.19). Catalysed by threonine dehydratase: 122567944.
  Spermine <=> 3-Aminopropanal. Spermine + Oxygen + H2O <=> Spermidine + 3-Aminopropanal + Hydrogen peroxide (R09076, EC 1.5.3.16). Catalysed by spermine oxidase: 122573609.
  3-Aminopropanal <=> beta-Alanine. 3-Aminopropanal + NAD+ + H2O <=> beta-Alanine + NADH + H+ (R00904, EC 1.2.1.3, 1.2.1.5). Catalysed by aldehyde dehydrogenase (NAD+): Aldh, 122577193; aldehyde dehydrogenase (NAD(P)+): Aldh-III (122570717); aldehyde dehydrogenase family 7 member A1: Aldh7A1.
  N-Acetyl-alpha-D-galactosamine 1-phosphate <=> UDP-N-acetyl-D-galactosamine. UTP + N-Acetyl-alpha-D-galactosamine 1-phosphate <=> Diphosphate + UDP-N-acetyl-D-galactosamine (R10183, EC 2.7.7.83). Catalysed by UDP-N-acetylglucosamine/UDP-N-acetylgalactosamine diphosphorylase: mmy.
  Androstenedione <=> Testosterone. Testosterone + NAD+ <=> Androstenedione + NADH + H+ (R01836, EC 1.1.1.239). Catalysed by 17beta-estradiol 17-dehydrogenase / 3alpha(17beta)-hydroxysteroid dehydrogenase (NAD+) / 3-oxoacyl-[acyl-carrier protein] reductase alpha subunit: 122565873.
  Glycerone <=> Glycerone phosphate. ATP + Glycerone <=> ADP + Glycerone phosphate (R01011, EC 2.7.1.29). Catalysed by triose/dihydroxyacetone kinase / FAD-AMP lyase (cyclizing): 122566187.
  (S)-Malate <=> Pyruvate + CO2. (S)-Malate + NADP+ <=> Pyruvate + CO2 + NADPH + H+ (R00216, EC 1.1.1.40). Catalysed by malate dehydrogenase (oxaloacetate-decarboxylating)(NADP+): 122575460, Men (122575857).
  Sulfate <=> Adenylyl sulfate. ATP + Sulfate <=> Diphosphate + Adenylyl sulfate (R00529, EC 2.7.7.4). Catalysed by 3'-phosphoadenosine 5'-phosphosulfate synthase: Papss (122571754), 122576278.
  Adenylyl sulfate <=> 3'-Phosphoadenylyl sulfate. ATP + Adenylyl sulfate <=> ADP + 3'-Phosphoadenylyl sulfate (R00509, EC 2.7.1.25). Catalysed by 3'-phosphoadenosine 5'-phosphosulfate synthase: Papss, 122576278.
  2,5-Dioxopentanoate <=> 2-Oxoglutarate. 2,5-Dioxopentanoate + NADP+ + H2O <=> 2-Oxoglutarate + NADPH + H+ (R00264, EC 1.2.1.3). Catalysed by aldehyde dehydrogenase (NAD+): Aldh, 122577193.
  Phenylpyruvate <=> L-Phenylalanine. L-Phenylalanine + 2-Oxoglutarate <=> Phenylpyruvate + L-Glutamate (R00694, EC 2.6.1.1, 2.6.1.5). Catalysed by tyrosine aminotransferase: Tat; aspartate aminotransferase, cytoplasmic: Got1; aspartate aminotransferase, mitochondrial: Got2.
  Dihydrolipoylprotein <=> Enzyme N6-(dihydrolipoyl)lysine. Dihydrolipoylprotein + Lipoyl-carrier protein E2 <=> Glycine cleavage system H + Enzyme N6-(dihydrolipoyl)lysine (R12432, EC 2.3.1.204). Catalysed by lipoyltransferase 1: Lipt1.
  L-Glutamate 5-semialdehyde <=> L-Glutamate. L-Glutamate 5-semialdehyde + NADP+ + H2O <=> L-Glutamate + NADPH + H+ (R13148, EC 1.2.1.88). Catalysed by 1-pyrroline-5-carboxylate dehydrogenase: P5CDh1 (122572281).
  Sarcosine <=> Glycine. Sarcosine + Tetrahydrofolate + Electron-transferring flavoprotein <=> Glycine + 5,10-Methylenetetrahydrofolate + Reduced electron-transferring flavoprotein (R00611, EC 1.5.8.3). Catalysed by sarcosine dehydrogenase: 122565774.
  UDP-glucuronate <=> UDP-D-xylose. UDP-glucuronate <=> UDP-D-xylose + CO2 (R01384, EC 4.1.1.35). Catalysed by UDP-glucuronate decarboxylase: Uxs (122571852).
  myo-Inositol <=> D-Glucuronate. myo-Inositol + Oxygen <=> D-Glucuronate + H2O (R01184, EC 1.13.99.1). Catalysed by inositol oxygenase: Miox (122575436).
  N-Acetyl-D-glucosamine <=> N-Acetyl-D-glucosamine 6-phosphate. ATP + N-Acetyl-D-glucosamine <=> ADP + N-Acetyl-D-glucosamine 6-phosphate (R01201, EC 2.7.1.59). Catalysed by N-acetylglucosamine kinase: Nagk (122575609).
  N-Acylsphingosine <=> Glucosylceramide. UDP-glucose + N-Acylsphingosine <=> UDP + Glucosylceramide (R01497, EC 2.4.1.80). Catalysed by ceramide glucosyltransferase: GlcT (122572921).
  Betaine aldehyde <=> Betaine. Betaine aldehyde + NAD+ + H2O <=> Betaine + NADH + 2 H+ (R02565, EC 1.2.1.8). Catalysed by aldehyde dehydrogenase family 7 member A1: Aldh7A1.
  Betaine aldehyde <=> Betaine. Betaine aldehyde + NADP+ + H2O <=> Betaine + NADPH + 2 H+ (R02566, EC 1.2.1.8). Catalysed by aldehyde dehydrogenase family 7 member A1: Aldh7A1.
  Lactosylceramide <=> Globotriaosylceramide. UDP-D-galactose + Lactosylceramide <=> UDP + Globotriaosylceramide (R05960, EC 2.4.1.228). Catalysed by lactosylceramide 4-alpha-galactosyltransferase: 122569170.
  Lc3Cer <=> Lc4Cer. UDP-D-galactose + Lc3Cer <=> UDP + Lc4Cer (R06006, EC 2.4.1.86). Catalysed by beta-1,3-galactosyltransferase 1: 122574219.
  Hexadecanoic acid <=> Palmitoyl-CoA. ATP + Hexadecanoic acid + CoA <=> AMP + Palmitoyl-CoA + Diphosphate (R01280, EC 6.2.1.3). Catalysed by long-chain-fatty-acid---CoA ligase: Acsl (122570680), 122574442; long-chain-fatty-acid---CoA ligase: bgm (122567196).
  Ubiquinone + NADH + H+ => Ubiquinol + NAD+. Ubiquinone + NADH + H+ + 4 H+ <=> Ubiquinol + NAD+ + 4 H+ (R11945, EC 7.1.1.2). Catalysed by NADH dehydrogenase (ubiquinone) Fe-S protein 1: ND-75 (122565631); NADH dehydrogenase (ubiquinone) Fe-S protein 2: ND-49 (122573931); NADH dehydrogenase (ubiquinone) Fe-S protein 3: ND-30 (122566013); NADH dehydrogenase (ubiquinone) Fe-S protein 7: 122569702; NADH dehydrogenase (ubiquinone) Fe-S protein 8: ND-23 (122575994); NADH dehydrogenase (ubiquinone) flavoprotein 1: ND-51 (122572795); NADH dehydrogenase (ubiquinone) flavoprotein 2: ND-24 (122574206).
  Ubiquinone + Succinate <=> Ubiquinol + Fumarate (R13223, EC 1.3.5.1). Catalysed by succinate dehydrogenase (ubiquinone) flavoprotein subunit: SdhA, 122565828; succinate dehydrogenase (ubiquinone) iron-sulfur subunit: 122565982, SdhB.
  D-Ribose 5-phosphate <=> 5-Phospho-alpha-D-ribose 1-diphosphate. ATP + D-Ribose 5-phosphate <=> AMP + 5-Phospho-alpha-D-ribose 1-diphosphate (R01049, EC 2.7.6.1). Catalysed by ribose-phosphate pyrophosphokinase: Prps (122569336).
  (Glc)3 (GlcNAc)2 (Man)9 (PP-Dol)1 + Protein asparagine <=> Dolichyl diphosphate + (Glc)3 (GlcNAc)2 (Man)9 (Asn)1. Protein asparagine + G00008 <=> Dolichyl diphosphate + G00009 (R05976, EC 2.4.99.18). Catalysed by dolichyl-diphosphooligosaccharide---protein glycosyltransferase subunit 4: 122567372; dolichyl-diphosphooligosaccharide---protein glycosyltransferase: Stt3B (122567354), Stt3A (122572423); dolichyl-diphosphooligosaccharide---protein glycosyltransferase subunit 1 (ribophorin I): Rpn1 (122570999); dolichyl-diphosphooligosaccharide---protein glycosyltransferase subunit 2 (ribophorin II): OstDelta (122571627); dolichyl-diphosphooligosaccharide---protein glycosyltransferase subunit DAD1/OST2: Dad1 (122576457); dolichyl-diphosphooligosaccharide---protein glycosyltransferase subunit DDOST/WBP1: Ost48 (122576163).
  ADP + Orthophosphate <=> ATP + H2O. ATP + H2O <=> ADP + Orthophosphate (R00086, EC 3.6.1.15). Catalysed by nucleoside-triphosphatase: 122576989.
  Malonyl-[acyl-carrier protein] + Hexadecanoyl-[acp] <=> 3-Oxostearoyl-[acp]. Hexadecanoyl-[acp] + Malonyl-[acyl-carrier protein] <=> 3-Oxostearoyl-[acp] + Acyl-carrier protein + CO2 (R07762, EC 2.3.1.179, 2.3.1.199). Catalysed by 3-oxoacyl-[acyl-carrier-protein] synthase II: 122566369; elongation of very long chain fatty acids protein 6: 122571310, 122571706, 122574027, 122576174, 122576219, Baldspot (122576281), 122576462, 122576465, 122576466, 122577054.
  Tetradecanoyl-[acp] <=> Tetradecanoic acid. Tetradecanoyl-[acp] + H2O <=> Acyl-carrier protein + Tetradecanoic acid (R08159, EC 3.1.2.14). Catalysed by fatty acid synthase, animal type: 122570077, FASN1.
  Hexadecanoyl-[acp] <=> Hexadecanoic acid. Hexadecanoyl-[acp] + H2O <=> Acyl-carrier protein + Hexadecanoic acid (R01706, EC 2.3.1.85). Catalysed by fatty acid synthase, animal type: 122570077, FASN1.
  Hexadecanoic acid <=> Palmitoyl-CoA. Palmitoyl-CoA + H2O <=> CoA + Hexadecanoic acid (R01274, EC 3.1.2.22). Catalysed by palmitoyl-protein thioesterase: Ppt1 (122573234), Ppt2 (122574467).
  Palmitoyl-CoA + Retinol <=> CoA + Retinyl palmitate (R02367, EC 2.3.1.76). Catalysed by diacylglycerol O-acyltransferase 1: mdy.
  Retinol <=> Retinal. Retinol + NAD+ <=> Retinal + NADH + H+ (R02124, EC 1.1.1.1, 1.1.1.105). Catalysed by S-(hydroxymethyl)glutathione dehydrogenase / alcohol dehydrogenase: Fdh (122567231); all-trans-retinol dehydrogenase (NAD+): firl (122571034), Ldsdh1 (122572409), 122572452, 122572453.
  Links Retinol and Retinyl ester. Acyl-CoA + Retinol <=> CoA + Retinyl ester (R02366, EC 2.3.1.76). Catalysed by diacylglycerol O-acyltransferase 1: mdy.
  11-cis-Retinol <=> 11-cis-Retinyl palmitate. Palmitoyl-CoA + 11-cis-Retinol <=> CoA + 11-cis-Retinyl palmitate (R08381, EC 2.3.1.76). Catalysed by diacylglycerol O-acyltransferase 1: mdy.
  Retinol <=> Retinal. Retinol + NADP+ <=> Retinal + NADPH + H+ (R08379, EC 1.1.1.300). Catalysed by dehydrogenase/reductase SDR family member 4: 122571709; retinol dehydrogenase 12: 122574484, 122576105; retinol dehydrogenase 13: 122567553.
  CoA <=> Acyl-carrier protein. CoA + Apo-[acyl-carrier protein] <=> Adenosine 3',5'-bisphosphate + Acyl-carrier protein (R01625, EC 2.7.8.-). Catalysed by 4'-phosphopantetheinyl transferase: 122570281.
  Acetyl-CoA <=> Malonyl-CoA. Malonyl-CoA <=> Acetyl-CoA + CO2 (R00233, EC 4.1.1.9). Catalysed by malonyl-CoA decarboxylase: 122572745.
  Malonyl-CoA <=> Very-long-chain 3-oxoacyl-CoA. Very-long-chain acyl-CoA + Malonyl-CoA <=> Very-long-chain 3-oxoacyl-CoA + CO2 + CoA (R10825, EC 2.3.1.199). Catalysed by elongation of very long chain fatty acids protein 6: 122571310, 122571706, 122574027, 122576174, 122576219, Baldspot, 122576462, 122576465, 122576466, 122577054; elongation of very long chain fatty acids protein 4: 122568695; elongation of very long chain fatty acids protein 7: 122567418, 122573411, 122573526, 122573535, 122573537, sit (122573774).
  Acetoacetyl-CoA <=> Acetoacetate. Succinyl-CoA + Acetoacetate <=> Succinate + Acetoacetyl-CoA (R00410, EC 2.8.3.5). Catalysed by 3-oxoacid CoA-transferase: SCOT (122576161).
  Cholesterol <=> 7-Dehydrocholesterol. Cholesterol + Oxygen + NADH + H+ <=> 7-Dehydrocholesterol + NAD+ + 2 H2O (R11007, EC 1.14.19.21). Catalysed by cholesterol 7-desaturase: nvd (122567532).
  Cholesterol <=> 7-Dehydrocholesterol. Cholesterol + Oxygen + NADPH + H+ <=> 7-Dehydrocholesterol + NADP+ + 2 H2O (R11008, EC 1.14.19.21). Catalysed by cholesterol 7-desaturase: nvd.
  Carnosine <=> beta-Alanyl-N(pi)-methyl-L-histidine. S-Adenosyl-L-methionine + Carnosine <=> S-Adenosyl-L-homocysteine + beta-Alanyl-N(pi)-methyl-L-histidine (R02144, EC 2.1.1.22). Catalysed by carnosine N-methyltransferase: 122574537.
  beta-Alanine <=> Carnosine. Carnosine + H2O <=> beta-Alanine + L-Histidine (R01166, EC 3.4.13.18). Catalysed by cytosolic nonspecific dipeptidase: Cndp2 (122569277).
  3-Oxopropanoate <=> beta-Alanine. beta-Alanine + 2-Oxoglutarate <=> 3-Oxopropanoate + L-Glutamate (R00908, EC 2.6.1.19). Catalysed by 4-aminobutyrate aminotransferase / (S)-3-amino-2-methylpropionate transaminase: 122566088, Gabat.
  Propanoyl-CoA <=> 2-Methylacetoacetyl-CoA. Propanoyl-CoA + Acetyl-CoA <=> CoA + 2-Methylacetoacetyl-CoA (R00927, EC 2.3.1.16). Catalysed by acetyl-CoA acyltransferase 2: yip2; acetyl-CoA acyltransferase: Mtpbeta.
  Propanoyl-CoA <=> Enzyme N6-(S-propyldihydrolipoyl)lysine. Propanoyl-CoA + Enzyme N6-(dihydrolipoyl)lysine <=> CoA + Enzyme N6-(S-propyldihydrolipoyl)lysine (R10998, EC 2.3.1.168). Catalysed by 2-oxoisovalerate dehydrogenase E2 component (dihydrolipoyl transacylase): Dbct.
  L-Glutamate <=> L-Glutamine. L-Glutamine + H2O <=> L-Glutamate + Ammonia (R00256, EC 3.5.1.2, 6.3.5.5). Catalysed by glutaminase: GLS (122571030); carbamoyl-phosphate synthase / aspartate carbamoyltransferase / dihydroorotase: rudimentary.
  2-Oxoglutaramate <=> 2-Oxoglutarate. 2-Oxoglutaramate + H2O <=> 2-Oxoglutarate + Ammonia (R00269, EC 3.5.1.3). Catalysed by omega-amidase: 122568253.
  2-Oxoglutarate <=> L-Glutamate. 2 L-Glutamate + NAD+ <=> L-Glutamine + 2-Oxoglutarate + NADH + H+ (R00093, EC 1.4.1.14). Catalysed by glutamate synthase (NADH): 122565625.
  L-Glutamate <=> (S)-1-Pyrroline-5-carboxylate. (S)-1-Pyrroline-5-carboxylate + NAD+ + 2 H2O <=> L-Glutamate + NADH + H+ (R00707, EC 1.2.1.88). Catalysed by 1-pyrroline-5-carboxylate dehydrogenase: P5CDh1.
  2-Oxoglutarate <=> L-Glutamate. L-Glutamate + NAD+ + H2O <=> 2-Oxoglutarate + Ammonia + NADH + H+ (R00243, EC 1.4.1.3). Catalysed by glutamate dehydrogenase (NAD(P)+): Gdh.
  Glycine + 2-Oxoglutarate <=> Glyoxylate + L-Glutamate. Glycine + H2O + Oxygen <=> Glyoxylate + Ammonia + Hydrogen peroxide (R00366, EC 1.4.3.3). Catalysed by D-amino-acid oxidase: Daao2 (122577816).
  Glyoxylate <=> Glycolate. Glycolate + NADP+ <=> Glyoxylate + NADPH + H+ (R00465, EC 1.1.1.79). Catalysed by glyoxylate/hydroxypyruvate reductase: 122573201, 122573910.
  (4R)-4-Hydroxy-2-oxoglutarate <=> L-erythro-4-Hydroxyglutamate. L-erythro-4-Hydroxyglutamate + 2-Oxoglutarate <=> (4R)-4-Hydroxy-2-oxoglutarate + L-Glutamate (R05052, EC 2.6.1.1). Catalysed by aspartate aminotransferase, cytoplasmic: Got1; aspartate aminotransferase, mitochondrial: Got2.
  L-erythro-4-Hydroxyglutamate <=> L-1-Pyrroline-3-hydroxy-5-carboxylate. L-1-Pyrroline-3-hydroxy-5-carboxylate + NAD+ + 2 H2O <=> L-erythro-4-Hydroxyglutamate + NADH + H+ (R04444, EC 1.2.1.88). Catalysed by 1-pyrroline-5-carboxylate dehydrogenase: P5CDh1.
  L-erythro-4-Hydroxyglutamate <=> L-1-Pyrroline-3-hydroxy-5-carboxylate. L-1-Pyrroline-3-hydroxy-5-carboxylate + NADP+ + 2 H2O <=> L-erythro-4-Hydroxyglutamate + NADPH + H+ (R04445, EC 1.2.1.88). Catalysed by 1-pyrroline-5-carboxylate dehydrogenase: P5CDh1.
  L-erythro-4-Hydroxyglutamate <=> L-4-Hydroxyglutamate semialdehyde. L-erythro-4-Hydroxyglutamate + NADH + H+ <=> L-4-Hydroxyglutamate semialdehyde + NAD+ + H2O (R05051, EC 1.2.1.88). Catalysed by 1-pyrroline-5-carboxylate dehydrogenase: P5CDh1.
  L-Serine + Glyoxylate <=> Glycine + Hydroxypyruvate. L-Serine + Pyruvate <=> Hydroxypyruvate + L-Alanine (R00585, EC 2.6.1.51). Catalysed by alanine-glyoxylate transaminase / serine-glyoxylate transaminase / serine-pyruvate transaminase: Agxt.
  Pyridoxine <=> Pyridoxine phosphate. ATP + Pyridoxine <=> ADP + Pyridoxine phosphate (R01909, EC 2.7.1.35). Catalysed by pyridoxine kinase: Pdxk (122572023).
  Pyridoxine <=> Pyridoxine phosphate. Pyridoxine + Orthophosphate <=> Pyridoxine phosphate + H2O (R01911, EC 3.1.3.74). Catalysed by pyridoxal phosphate phosphatase PHOSPHO2: 122568501.
  Hydroxypyruvate <=> 2-Hydroxy-3-oxopropanoate (R01394, EC 5.3.1.22). Catalysed by hydroxypyruvate isomerase: Gip (122577259).
  Glycine <=> L-2-Amino-3-oxobutanoic acid. Acetyl-CoA + Glycine <=> CoA + L-2-Amino-3-oxobutanoic acid (R00371, EC 2.3.1.29). Catalysed by glycine C-acetyltransferase: Gcat (122570206).
  Glycine <=> L-Threonine. L-Threonine <=> Glycine + Acetaldehyde (R00751, EC 4.1.2.48). Catalysed by threonine aldolase: 122577474.
  L-Threonine <=> L-2-Amino-3-oxobutanoic acid. L-Threonine + NAD+ <=> L-2-Amino-3-oxobutanoic acid + NADH + H+ (R01465, EC 1.1.1.103). Catalysed by threonine 3-dehydrogenase: Tdh (122574266).
  D-Aspartate <=> Oxaloacetate. D-Aspartate + H2O + Oxygen <=> Oxaloacetate + Ammonia + Hydrogen peroxide (R00359, EC 1.4.3.1). Catalysed by D-aspartate oxidase: Daao1 (122577296).
  Acetate <=> Acetyl adenylate. ATP + Acetate <=> Diphosphate + Acetyl adenylate (R00316, EC 6.2.1.1). Catalysed by acetyl-CoA synthetase: AcCoAS.
  Acetyl adenylate <=> Acetyl-CoA. Acetyl adenylate + CoA <=> AMP + Acetyl-CoA (R00236, EC 6.2.1.1). Catalysed by acetyl-CoA synthetase: AcCoAS.
  Acetaldehyde <=> Acetate. Acetaldehyde + NAD+ + H2O <=> Acetate + NADH + H+ (R00710, EC 1.2.1.3). Catalysed by aldehyde dehydrogenase (NAD+): Aldh, 122577193; aldehyde dehydrogenase family 7 member A1: Aldh7A1.
  Acetaldehyde <=> Acetate. Acetaldehyde + NADP+ + H2O <=> Acetate + NADPH + H+ (R00711, EC 1.2.1.5). Catalysed by aldehyde dehydrogenase (NAD(P)+): Aldh-III.
  Acetyl phosphate <=> Acetate. Acetyl phosphate + H2O <=> Acetate + Orthophosphate (R00317, EC 3.6.1.7). Catalysed by acylphosphatase: 122571714, 122572145.
  Pyruvate <=> Acetyl-CoA. Pyruvate + CoA + NAD+ <=> Acetyl-CoA + CO2 + NADH + H+ (R00209, EC 1.2.1.104). Catalysed by pyruvate dehydrogenase E1 component subunit alpha: 122569471, 122573557; pyruvate dehydrogenase E1 component subunit beta: Pdhb (122575422); dihydrolipoyl dehydrogenase: 122573854; pyruvate dehydrogenase E2 component (dihydrolipoyllysine-residue acetyltransferase): 122568139, muc (122572446).
